Quorum sensing - Burkholderia oklahomensis C6786
KEGG pathway boc02024
Organism: Burkholderia oklahomensis C6786 (Prokaryotes > Bacteria > Betaproteobacteria > Burkholderia)
Projected from a reference pathway through KEGG orthologs, so not all of it need apply to this organism.
Class: Cellular Processes > Cellular community - prokaryotes

Quorum sensing (QS) is a regulatory system that allows bacteria to share information about cell density and adjust gene expression accordingly. All QS bacteria produce and release chemical signal molecules called autoinducers (AIs) that increase in concentration as a function of cell density. The most commonly studied AIs belong to one of the following three categories: acylated homoserine lactones, also referred to as AI-1, used by Gram-negative bacteria; peptide signals, used by Gram-positive bacteria; and AI-2, used by both Gram-negative and Gram-positive bacteria. QS can be divided into at least 4 steps: production of AIs by the bacterial cell; release of AIs, either actively or passively, into the surrounding environment; recognition of AIs by specific receptors; and leading to changes in gene regulation once they exceed a threshold concentration. The processes controlled by QS include virulence, competence, conjugation, antibiotic production, motility, sporulation, and biofilm formation.

Interactions and regulation (reference wiring, genes placed by orthology)
  BG90_3700 [lasR] induces expression of BG90_6004 [pqsE], trpE, BG90_1981 [trpG] and BG90_5537 [rhlI].
  BG90_3700 [lasR] acts indirectly on BG90_5910 [lasA].
  BG90_5537 [rhlI] is linked to BG90_5535 [solR] via N-Octanoyl-L-homoserine lactone.
  BG90_5535 [solR] induces expression of BG90_5537 [rhlI], BG90_4939 [cciI] and BG90_4940 [cciR].
  BG90_5535 [solR] acts indirectly on BG90_4189 [zmpA] and BG90_5927 [zmpB].
  BG90_4939 [cciI] is linked to BG90_4940 [cciR] via N-Hexanoyl-L-homoserine lactone.
  BG90_4940 [cciR] represses expression of BG90_5537 [rhlI], BG90_4939 [cciI] and BG90_4940 [cciR].
  BG90_4940 [cciR] acts indirectly on BG90_4189 [zmpA] and BG90_5927 [zmpB].
  BG90_752 [crp] induces expression of BG90_807 [zur].
  BG90_5535 [solR] induces expression of BG90_330 [qsmR] and BG90_3013 [toxJ]/BG90_3015 [toxJ].
  BG90_3013 [toxJ]/BG90_3015 [toxJ] induces expression of BG90_5315 [toxC], ribA/BG90_5316 [ribA], BG90_5313 [toxD], ribD, BG90_5319 [mexH], BG90_5318 [mexI] and BG90_1559 [oprM] group (BG90_1559 [oprM], BG90_3450 [oprM], BG90_3571 [oprM], BG90_3632 [oprM], BG90_4439 [oprM], BG90_5317 [oprM], BG90_5764 [oprM], BG90_5875 [oprM], BG90_816 [oprM]).
  BG90_330 [qsmR] induces expression of flhC and BG90_1701 [flhD]/BG90_2297 [flhD].

Genes
  hfq (BG90_3223): RNA chaperone Hfq [K03666]
  hfq (BG90_3545): RNA chaperone Hfq [K03666]
  BG90_3700: bacterial regulatory s, luxR family protein [K18304]
  trpE (BG90_1982): anthranilate synthase component I [K01657; EC 4.1.3.27]
  BG90_1981: glutamine amidotransferase of anthranilate synthase/aminodeoxychorismate synthase family protein [K01658; EC 4.1.3.27]
  BG90_6004: beta-lactamase superfamily domain protein [K20257; EC 3.1.2.32]
  BG90_5537: autoinducer synthetase family protein [K13061; EC 2.3.1.184]
  BG90_5071: alpha/beta hydrolase family protein [K18100; EC 2.4.1.-]
  BG90_5953: alpha/beta hydrolase family protein [K18100; EC 2.4.1.-]
  BG90_5072: hypothetical protein [K18101; EC 2.4.1.-]
  BG90_5952: hypothetical protein [K18101; EC 2.4.1.-]
  BG90_5074: rhamnosyltransferase family protein [K12990; EC 2.4.1.-]
  BG90_5950: rhamnosyltransferase family protein [K12990; EC 2.4.1.-]
  BG90_5910: peptidase M23 family protein [K08642; EC 3.4.24.-]
  BG90_2222: 3-deoxy-7-phosphoheptulonate synthase [K01626; EC 2.5.1.54]
  BG90_3351: 3-deoxy-7-phosphoheptulonate synthase [K01626; EC 2.5.1.54]
  BG90_5149: 3-deoxy-7-phosphoheptulonate synthase [K01626; EC 2.5.1.54]
  BG90_1701: flagellar transcriptional activator family protein [K02403]
  BG90_2297: flagellar transcriptional activator family protein [K02403]
  flhC (BG90_1702): flagellar transcriptional regulator FlhC [K02402]
  BG90_2858: hypothetical protein [K11007]
  BG90_432: hypothetical protein [K07667]
  BG90_1477: bacterial extracellular solute-binding family protein [K02055]
  BG90_2874: bacterial extracellular solute-binding family protein [K02055]
  BG90_291: bacterial extracellular solute-binding family protein [K02055]
  BG90_3769: bacterial extracellular solute-binding family protein [K02055]
  BG90_4656: bacterial extracellular solute-binding family protein [K02055]
  BG90_2872: binding--dependent transport system inner membrane component family protein [K02053]
  BG90_292: binding--dependent transport system inner membrane component family protein [K02053]
  BG90_294: binding--dependent transport system inner membrane component family protein [K02053]
  BG90_3768: binding--dependent transport system inner membrane component family protein [K02053]
  BG90_3771: binding--dependent transport system inner membrane component family protein [K02053]
  BG90_4658: binding--dependent transport system inner membrane component family protein [K02053]
  BG90_2873: binding--dependent transport system inner membrane component family protein [K02054]
  BG90_4657: binding--dependent transport system inner membrane component family protein [K02054]
  BG90_2875: ABC transporter family protein [K02052]
  BG90_295: ABC transporter family protein [K02052]
  BG90_3770: ABC transporter family protein [K02052]
  BG90_4655: ABC transporter family protein [K02052]
  BG90_1527: periplasmic binding domain protein [K01999]
  BG90_1594: periplasmic binding domain protein [K01999]
  BG90_1597: periplasmic binding family protein [K01999]
  BG90_1598: receptor ligand binding region family protein [K01999]
  BG90_1623: receptor ligand binding region family protein [K01999]
  BG90_1729: receptor ligand binding region family protein [K01999]
  BG90_2693: receptor ligand binding region family protein [K01999]
  BG90_3385: receptor ligand binding region family protein [K01999]
  BG90_400: periplasmic binding domain protein [K01999]
  BG90_5565: receptor ligand binding region family protein [K01999]
  BG90_5675: receptor ligand binding region family protein [K01999]
  braC (BG90_5915): leucine-, isoleucine-, valine-, threonine-, and alanine-binding protein [K01999]
  BG90_641: receptor ligand binding region family protein [K01999]
  BG90_1528: branched-chain amino acid transport system / permease component family protein [K01997]
  BG90_1595: branched-chain amino acid transport system / permease component family protein [K01997]
  BG90_1599: branched-chain amino acid transport system / permease component family protein [K01997]
  BG90_3660: branched-chain amino acid transport system / permease component family protein [K01997]
  BG90_5914: branched-chain amino acid transport system / permease component family protein [K01997]
  BG90_712: branched-chain amino acid transport system / permease component family protein [K01997]
  BG90_1529: branched-chain amino acid transport system / permease component family protein [K01998]
  BG90_1596: branched-chain amino acid transport system / permease component family protein [K01998]
  BG90_1600: branched-chain amino acid transport system / permease component family protein [K01995, K01998]
  BG90_3659: branched-chain amino acid transport system / permease component family protein [K01995, K01998]
  BG90_5913: branched-chain amino acid transport system / permease component family protein [K01998]
  BG90_711: branched-chain amino acid transport system / permease component family protein [K01998]
  BG90_1530: ABC transporter family protein [K01995]
  BG90_1592: ABC transporter family protein [K01995]
  BG90_5912: ABC transporter family protein [K01995]
  BG90_710: ABC transporter family protein [K01995]
  BG90_1531: ABC transporter family protein [K01996]
  BG90_1593: ABC transporter family protein [K01996]
  BG90_1601: ABC transporter family protein [K01996]
  BG90_3658: ABC transporter family protein [K01996]
  BG90_5911: ABC transporter family protein [K01996]
  BG90_709: ABC transporter family protein [K01996]
  BG90_5535: sigma-70, region 4 family protein [K19666]
  BG90_4939: autoinducer synthetase family protein [K20250; EC 2.3.1.184]
  BG90_4940: bacterial regulatory s, luxR family protein [K19731]
  BG90_4189: thermolysin metallopeptidase, catalytic domain protein [K20273]
  BG90_5927: peptidase propeptide and YPEB domain protein [K20274]
  BG90_2002: AMP-binding enzyme family protein [K01897; EC 6.2.1.3]
  BG90_2531: AMP-binding enzyme family protein [K01897; EC 6.2.1.3]
  BG90_3542: AMP-binding enzyme family protein [K01897; EC 6.2.1.3]
  BG90_4319: AMP-binding enzyme family protein [K01897; EC 6.2.1.3]
  BG90_771: AMP-binding enzyme family protein [K01897; EC 6.2.1.3]
  BG90_752: cyclic nucleotide-binding domain protein [K10914]
  BG90_807: ferric uptake regulator family protein [K09823]
  BG90_330: iclR helix-turn-helix domain protein [K20329]
  BG90_3013: bacterial regulatory s, luxR family protein [K20330]
  BG90_3015: bacterial regulatory s, luxR family protein [K20330]
  BG90_5316: GTP cyclohydrolase II family protein [K01497; EC 3.5.4.25]
  ribA (BG90_5538): GTP cyclohydrolase II [K01497; EC 3.5.4.25]
  BG90_5315: WD domain, G-beta repeat family protein [K20332]
  BG90_5313: sulfatase-modifying factor enzyme 1 family protein [K20333]
  ribD (BG90_2453): riboflavin biosynthesis protein RibD [K11752; EC 3.5.4.26, 1.1.1.193]
  ribD (BG90_5312): riboflavin biosynthesis protein RibD [K11752; EC 3.5.4.26, 1.1.1.193]
  BG90_5319: efflux transporter, RND family, MFP subunit [K18306]
  BG90_5318: acrB/AcrD/AcrF family protein [K18307]
  BG90_1559: efflux transporter, outer membrane factor (OMF) lipo, NodT family protein [K18139]
  BG90_3450: efflux transporter, outer membrane factor (OMF) lipo, NodT family protein [K18139]
  BG90_3571: efflux transporter, outer membrane factor (OMF) lipo, NodT family protein [K18139]
  BG90_3632: efflux transporter, outer membrane factor (OMF) lipo, NodT family protein [K18139]
  BG90_4439: efflux transporter, outer membrane factor (OMF) lipo, NodT family protein [K18139]
  BG90_5317: efflux transporter, outer membrane factor (OMF) lipo, NodT family protein [K18139]
  BG90_5764: efflux transporter, outer membrane factor (OMF) lipo, NodT family protein [K18139]
  BG90_5875: efflux transporter, outer membrane factor (OMF) lipo, NodT family protein [K18139]
  BG90_816: efflux transporter, outer membrane factor (OMF) lipo, NodT family protein [K18139]
  BG90_3866: bacterial extracellular solute-binding s, 5 Middle family protein [K15580]
  BG90_3865: binding--dependent transport system inner membrane component family protein [K15581]
  BG90_3864: binding--dependent transport system inner membrane component family protein [K15582]
  BG90_3863: hypothetical protein [K15583]
  BG90_3862: hypothetical protein [K10823]
  BG90_5118: bacterial extracellular solute-binding s, 5 Middle family protein [K02035]
  BG90_5465: bacterial extracellular solute-binding s, 5 Middle family protein [K02035]
  BG90_5470: bacterial extracellular solute-binding s, 5 Middle family protein [K02035]
  BG90_75: bacterial extracellular solute-binding s, 5 Middle family protein [K02035]
  BG90_5117: binding--dependent transport system inner membrane component family protein [K02033]
  BG90_5471: binding--dependent transport system inner membrane component family protein [K02033]
  BG90_76: binding--dependent transport system inner membrane component family protein [K02033]
  BG90_5116: binding--dependent transport system inner membrane component family protein [K02034]
  BG90_5472: binding--dependent transport system inner membrane component family protein [K02034]
  BG90_77: binding--dependent transport system inner membrane component family protein [K02034]
  BG90_5115: hypothetical protein [K02031]
  BG90_5473: ABC transporter family protein [K02031]
  nikE (BG90_78): nickel import ATP-binding protein NikE [K02031, K02032]
  BG90_5114: ABC transporter family protein [K02032]
  BG90_5475: ABC transporter family protein [K02032]
  yidC (BG90_1498): membrane protein insertase [K03217]
  BG90_4381: subtilase family protein [K14645; EC 3.4.21.-]
  BG90_5455: subtilase family protein [K14645; EC 3.4.21.-]
  secE (BG90_1787): preprotein translocase, SecE subunit [K03073]
  secG (BG90_395): preprotein translocase, SecG subunit [K03075]
  secY (BG90_1821): preprotein translocase, SecY subunit [K03076]
  yajC (BG90_2196): preprotein translocase, YajC subunit [K03210]
  secA (BG90_2024): preprotein translocase, SecA subunit [K03070; EC 7.4.2.8]
  ftsY (BG90_1072): signal recognition particle-docking protein FtsY [K03110]
  secB (BG90_1141): protein-export chaperone SecB [K03071]
  ffh (BG90_2073): signal recognition particle protein [K03106; EC 3.6.5.4]
  BG90_1259: phospholipase C, phosphocholine-specific [K01114; EC 3.1.4.3]
  BG90_1286: phosphoesterase family protein [K01114; EC 3.1.4.3]
  BG90_2694: phospholipase C, phosphocholine-specific [K01114; EC 3.1.4.3]
  BG90_3534: phosphoesterase family protein [K01114; EC 3.1.4.3]
  BG90_5122: phosphoesterase family protein [K01114; EC 3.1.4.3]
  BG90_5713: phosphoesterase family protein [K01114; EC 3.1.4.3]

Compounds on the reference map, across all species
Oxygen; Orthophosphate; Sulfate; Succinate semialdehyde; 4-Aminobutanoate; L-Noradrenaline; L-Adrenaline; L-Fucose; N-Butyryl-L-homoserine lactone; N-(3-Oxooctanoyl)homoserine lactone; N-Heptanoylhomoserine lactone; N-(3-Hydroxy-7-cis-tetradecenoyl)homoserine lactone; 2-Heptyl-3-hydroxy-quinolone; AI-2; 3',5'-Cyclic diGMP; CAI-1; N-Acyl-L-homoserine lactone; cis-11-Methyl-2-dodecenoic acid; 2-Heptyl-4(1H)-quinolone; N-(4-Coumaroyl)-L-homoserine lactone; (4S)-4-Hydroxy-5-phosphooxypentane-2,3-dione; N-(3-Hydroxybutanoyl)-L-homoserine lactone; N-Hexanoyl-L-homoserine lactone; N-(3-Oxohexanoyl)-L-homoserine lactone; N-Octanoyl-L-homoserine lactone; N-3-Hydroxyoctanoyl-L-homoserine lactone; N-3-Oxo-dodecanoyl-L-homoserine lactone; cis-2-Dodecenoic acid; AIP-1; CSP; CSP; Blp; SHP2; SHP3; cCF10; iCF10; cAD1; iAD1; ComX pheromone; PhrA pentapeptide; PhrC pentapeptide; PhrE pentapeptide; PhrF pentapeptide; PhrG pentapeptide; PhrH pentapeptide; PhrK pentapeptide; NprX peptide; PapR peptide; AIP-2; AIP-3; AIP-4; AgrD peptide; AgrD1 peptide; GBAP; R-THMF

Related pathways
  Phenazine biosynthesis; Flagellar assembly
